Amino sugar and nucleotide sugar metabolism in Methanobrevibacter ruminantium M1
Subsystem of KBase model GCF_000024185.1, a genome-scale metabolic model of Methanobrevibacter ruminantium M1. It holds 11 reactions and 9 genes.
The model file names no subsystems; reactions are grouped by the subsystem or pathway that their identifiers have in BiGG, VMH, KEGG or MetaCyc, so a group may be only a fragment of its pathway.

1. Acetyl-CoA:D-glucosamine-1-phosphate N-acetyltransferase (rxn03638_c0), EC 2.3.1.157
   Acetyl-CoA + D-Glucosamine1-phosphate => CoA + H+ + N-Acetyl-D-glucosamine1-phosphate  (cytosol)
   Genes: glmU [MRU_RS02315]

2. UTP:N-acetyl-alpha-D-glucosamine-1-phosphate uridylyltransferase (rxn00293_c0), EC 2.7.7.23
   UTP + N-Acetyl-D-glucosamine1-phosphate <=> PPi + UDP-N-acetylglucosamine  (cytosol)
   Genes: glmU [MRU_RS02315]

3. UDP-N-acetyl-D-glucosamine 2-epimerase (rxn00292_c0), EC 3.2.1.183, 5.1.3.14
   H2O + UDP-N-acetylglucosamine => UDP + N-Acetyl-D-mannosamine  (cytosol)
   Genes: wecB [MRU_RS08495]

4. phosphoenolpyruvate:N-acetyl-D-mannosamine C-(1-carboxyvinyl)transferase (phosphate-hydrolysing, 2-carboxy-2-oxoethyl-forming) (rxn01316_c0), EC 2.5.1.56, 4.1.3.19
   H2O + Phosphoenolpyruvate + N-Acetyl-D-mannosamine => Phosphate + Neu5Ac  (cytosol)
   Genes: MRU_RS09400

5. CTP:N-acetylneuraminate cytidylyltransferase (rxn00827_c0), EC 2.7.7.43
   CTP + Neu5Ac => PPi + H+ + CMP-N-acetylneuraminate  (cytosol)
   Genes: pseG [MRU_RS09390]

6. UDP-N-acetyl-D-glucosamine 4-epimerase (rxn00295_c0), EC 5.1.3.2, 5.1.3.7
   UDP-N-acetylglucosamine <=> UDP-N-acetyl-D-galactosamine  (cytosol)
   Genes: galE [MRU_RS07350] and MRU_RS06940 and MRU_RS07060

7. UDP-N-acetyl-D-glucosamine 2-epimerase (rxn00297_c0), EC 5.1.3.14
   UDP-N-acetylglucosamine <=> UDP-N-acetyl-D-mannosamine  (cytosol)
   Genes: wecB [MRU_RS08495]

8. UDP-N-acetyl-D-mannosamine:NAD+ 1-oxidoreductase (rxn02377_c0), EC 1.1.1.-, 1.1.1.336
   H2O + 2 NAD + UDP-N-acetyl-D-mannosamine <=> 2 NADH + 3 H+ + UDP-N-acetyl-D-mannosaminouronate  (cytosol)
   Genes: MRU_RS00540

9. Phosphoenolpyruvate:UDP-N-acetyl-D-glucosamine 1-carboxyvinyl-transferase (rxn00461_c0), EC 2.5.1.7
   UDP-N-acetylglucosamine + Phosphoenolpyruvate => Phosphate + UDP-N-acetylglucosamine enolpyruvate  (cytosol)

10. UDP-N-acetylmuramate:NADP+ oxidoreductase (rxn02285_c0), EC 1.1.1.158, 1.3.1.98
   NADPH + H+ + UDP-N-acetylglucosamine enolpyruvate => NADP + UDP-MurNAc  (cytosol)

11. D-Glucosamine 1-phosphate 1,6-phosphomutase (rxn01485_c0), EC 5.4.2.10
   D-Glucosamine1-phosphate <=> D-Glucosamine phosphate  (cytosol)
   Genes: glmM [MRU_RS02320]